One subsystem of Gut microbiome atlas model msp_1787, a genome-scale metabolic model of Prevotella salivae (metagenomic species pangenome msp_1787): 15 reactions.
The model file names no subsystems; reactions are grouped by the subsystem or pathway that their identifiers have in BiGG, VMH, KEGG or MetaCyc, so a group may be only a fragment of its pathway.

- ATP + H+ + L-Tyrosine + tRNA(Tyr) -> PPi + AMP + L-Tyrosyl-tRNA(Tyr) in the cytosol. L-Tyrosine:tRNA(Tyr) ligase (AMP-forming) (EC 6.1.1.1), no gene assigned.
- ATP + L-Alanine + H+ + tRNA(Ala) -> PPi + AMP + L-Alanyl-tRNA in the cytosol. L-Alanine:tRNA(Ala) ligase (AMP-forming) (EC 6.1.1.7), no gene assigned.
- ATP + L-Arginine + H+ + tRNA(Arg) -> PPi + AMP + L-Arginyl-tRNA in the cytosol. L-Arginine:tRNA(Arg) ligase (AMP-forming) (EC 6.1.1.19), no gene assigned.
- ATP + H+ + L-Asparagine + tRNA(Asn) -> PPi + AMP + Asn-tRNA(Asn) in the cytosol. L-Asparagine:tRNA(Asn) ligase (AMP-forming) (EC 6.1.1.22), no gene assigned.
- ATP + H+ + L-Cysteine + tRNA(Cys) -> PPi + AMP + L-Cysteinyl-tRNA(Cys) in the cytosol. L-Cysteine:tRNA(Cys) ligase (AMP-forming) (EC 6.1.1.16), no gene assigned.
- ATP + L-Glutamine + H+ + tRNA(Gln) -> PPi + AMP + Gln-tRNA(Gln) in the cytosol. L-Glutamine:tRNA(Gln) ligase (AMP-forming) (EC 6.1.1.18), no gene assigned.
- ATP + Glycine + H+ + tRNA(Gly) -> PPi + AMP + Glycyl-tRNA(Gly) in the cytosol. Glycine:tRNA(Gly) ligase (AMP-forming) (EC 6.1.1.14), no gene assigned.
- ATP + H+ + L-Isoleucine + tRNA(Ile) -> PPi + AMP + L-Isoleucyl-tRNA(Ile) in the cytosol. L-Isoleucine:tRNA(Ile) ligase (AMP-forming) (EC 6.1.1.5), no gene assigned.
- ATP + H+ + L-Leucine + tRNA(Leu) -> PPi + AMP + L-Leucyl-tRNA in the cytosol. L-Leucine:tRNA(Leu) ligase (AMP-forming) (EC 6.1.1.4), no gene assigned.
- ATP + L-Methionine + H+ + tRNA(Met) -> PPi + AMP + L-Methionyl-tRNA in the cytosol. L-Methionine:tRNAMet ligase (AMP-forming) (EC 6.1.1.10), no gene assigned.
- ATP + L-Phenylalanine + H+ + tRNA(Phe) -> PPi + AMP + L-Phenylalanyl-tRNA(Phe) in the cytosol. L-Phenylalanine:tRNA(Ala) ligase (AMP-forming) (EC 6.1.1.20), no gene assigned.
- ATP + H+ + L-Proline + tRNA(Pro) -> PPi + AMP + L-Prolyl-tRNA(Pro) in the cytosol. L-Proline:tRNA(Pro) ligase (AMP-forming) (EC 6.1.1.15), no gene assigned.
- ATP + L-Tryptophan + H+ + tRNA(Trp) -> PPi + AMP + L-Tryptophanyl-tRNA(Trp) in the cytosol. L-Tryptophan -tRNA(Trp) ligase (AMP-forming) (EC 6.1.1.2), no gene assigned.
- ATP + H+ + L-Valine + tRNA(Val) -> PPi + AMP + L-Valyl-tRNA(Val) in the cytosol. L-Valine:tRNAVal ligase (AMP-forming) (EC 6.1.1.9), no gene assigned.
- ATP + L-Aspartate + H+ + tRNA(Asp) -> PPi + AMP + L-Aspartyl-tRNA(Asp) in the cytosol. L-Aspartate:tRNA(Asp) ligase (AMP-forming) (EC 6.1.1.12, 6.1.1.23), no gene assigned.

Subsystem: Aminoacyl-tRNA biosynthesis